Heme and Siroheme Biosynthesis in Staphylococcus aureus subsp. aureus JH9
Subsystem of Staphylococcus aureus subsp. aureus JH9 SEED model (ModelSEED/ProjectNotebooks), a genome-scale metabolic model of Staphylococcus aureus subsp. aureus JH9. It holds 11 reactions and 11 genes.

- 2 H+ + Siroheme <=> Sirohydrochlorin + Fe2+ in the cytosol. S-Adenosyl-L-methionine:uroporphyrin-III C-methyltransferase (EC 4.99.1.4), encoded by peg.666.
- Protoporphyrin + Fe2+ <=> Heme + 2 H+ in the cytosol. Protoporphyrin ferro-lyase (EC 4.99.1.1), encoded by peg.2.
- NADPH + H+ + L-Glutamyl-tRNA-Glu <=> NADP + L-Glutamate1-semialdehyde + tRNA-Glu in the cytosol. L-glutamate-semialdehyde: NADP+ (EC 1.2.1.70), encoded by peg.2049.
- 5-Aminolevulinate <=> L-Glutamate1-semialdehyde in the cytosol. (S)-4-Amino-5-oxopentanoate 4,5-aminomutase (EC 5.4.3.8), encoded by (peg.503) or (peg.2044).
- 3 O2 + 2 ProtoporphyrinogenIX <=> 6 H2O + 2 Protoporphyrin in the cytosol. Protoporphyrinogen-IX:oxygen oxidoreductase (EC 1.3.3.4), encoded by peg.6.
- 2 5-Aminolevulinate => 2 H2O + H+ + Porphobilinogen in the cytosol. 5-Aminolevulinate hydro-lyase(adding 5-aminolevulinate and (EC 4.2.1.24), encoded by peg.2045.
- H2O + 4 Porphobilinogen => 4 NH3 + Hydroxymethylbilane in the cytosol. Porphobilinogen ammonia-lyase (polymerizing) (EC 2.5.1.61), encoded by peg.2047.
- Hydroxymethylbilane <=> H2O + UroporphyrinogenIII in the cytosol. Hydroxymethylbilane hydro-lyase(cyclizing) (EC 4.2.1.75), encoded by peg.2046.
- 4 H+ + UroporphyrinogenIII <=> 4 CO2 + CoproporphyrinogenIII in the cytosol. Uroporphyrinogen-III carboxy-lyase (EC 4.1.1.37), encoded by peg.7.
- 2 S-Adenosyl-L-methionine + UroporphyrinogenIII <=> 2 S-Adenosyl-homocysteine + 2 H+ + Precorrin 2 in the cytosol. S-Adenosyl-L-methionine:uroporphyrin-III C-methyltransferase (EC 2.1.1.107), encoded by peg.664.
- 4 H+ + UroporphyrinogenI <=> 4 CO2 + CoproporphyrinogenI in the cytosol. Uroporphyrinogen I carboxy-lyase (EC 4.1.1.37), encoded by peg.7.

Genes: peg.666, peg.7, peg.2047, peg.2049, peg.2, peg.6, peg.2045, peg.2046, peg.664, peg.503, peg.2044